One subsystem of AGORA2 Escherichia coli KTE184, a genome-scale metabolic model of Escherichia coli KTE184, version 2.01: 19 reactions and 26 genes.

reaction | equation | compartment | EC | gene rule | PMID
L-aspartate oxidase | L-aspartate + H2O + O2 -> Hydrogen peroxide + Ammonium + Oxaloacetate | cytosol | 1.4.3.16 | A13E_RS03680 or WP_001094498.1 | -
L-aspartate oxidase | L-aspartate + Fumarate -> H+ + Iminoaspartate + Succinate | cytosol | 1.4.3.16 | - | -
quinolinate synthase | Dihydroxyacetone phosphate + Iminoaspartate -> 2 H2O + phosphate + quinolinate(2-) | cytosol | 4.1.99.- | 1181730.3.2123.peg | -
Nicotinate-Nucleotide Diphosphorylase (Carboxylating) | 2 H+ + 5-Phospho-alpha-D-ribose 1-diphosphate + quinolinate(2-) -> CO2 + Nicotinate D-ribonucleotide + Diphosphate | cytosol | 2.4.2.19 | 1181730.3.1429.peg | -
Nicotinate-Nucleotide Adenylyltransferase | ATP + H+ + Nicotinate D-ribonucleotide -> Deamino-NAD+ + Diphosphate | cytosol | 2.7.7.1, 2.7.7.18 | 1181730.3.2029_4.peg | -
NAD synthase (nh3) | ATP + Deamino-NAD+ + Ammonium -> AMP + H+ + NAD+ + Diphosphate | cytosol | 6.3.1.5, 6.3.5.1 | 1181730.3.3124.peg | -
NAD Synthase (Glutamine-Hydrolysing) | ATP + Deamino-NAD+ + L-glutamine + H2O -> AMP + L-glutamate + H+ + NAD+ + Diphosphate | cytosol | 6.3.5.1 | WP_000970111.1 | -
Nicotinate-nucleotide dimethylbenzimidazole phosphoribosyltransferase | 5,6-Dimethylbenzimidazole + Nicotinate D-ribonucleotide -> N1-(5-Phospho-alpha-D-ribosyl)-5,6-dimethylbenzimidazole + H+ + Nicotinate | cytosol | 2.4.2.21 | A13E_RS06770 or WP_001193786.1 | -
NAPRTase | H+ + Nicotinate + 5-Phospho-alpha-D-ribose 1-diphosphate -> Nicotinate D-ribonucleotide + Diphosphate | cytosol | 2.4.2.11 | WP_001297200.1 or A13E_RS11885 | -
Nicotinate D-Ribonucleotide Phosphohydrolase | H2O + Nicotinate D-ribonucleotide -> Nicotinate D-ribonucleoside + phosphate | cytosol | 3.1.3.-, 3.1.3.5 | A13E_RS14335 | -
nucleotide phosphatase | H+ + Nicotinate + alpha-D-Ribose 1-phosphate <-> Nicotinate D-ribonucleoside + phosphate | cytosol | 2.4.2.1 | A13E_RS16920 or (WP_000224877.1 or WP_000084573.1) | -
L-aspartate oxidase | L-aspartate + O2 -> Hydrogen peroxide + H+ + Iminoaspartate | cytosol | 1.4.3.16 | 1181730.3.4086.peg | -
NAD Kinase | ATP + NAD+ -> ADP + H+ + NADP+ | cytosol | 2.7.1.23 | A13E_RS03505 | -
NAD kinase (dTTP) | dTTP + NAD+ -> dTDP + H+ + NADP+ | cytosol | 2.7.1.23 | A13E_RS03505 | -
nicotinamide-nucleotide adenylyltransferase | ATP + H+ + NMN -> NAD+ + Diphosphate | cytosol | 2.7.7.1, 2.7.7.18 | A13E_RS16890 or A13E_RS13510 | -
NMN phosphatase | ADP + H+ + NMN -> ATP + N-Ribosylnicotinamide | cytosol | 3.1.3.2 | A13E_RS16890 or A13E_RS16725 | -
Purine-Nucleoside Phosphorylase | phosphate + N-Ribosylnicotinamide <-> H+ + Nicotinamide + alpha-D-Ribose 1-phosphate | cytosol | 2.4.2.-, 2.4.2.1 | A13E_RS16920 or (WP_000224877.1 or WP_000084573.1) | -
nicotinamidase | H2O + Nicotinamide -> Nicotinate + Ammonium | cytosol | 3.5.1.19 | A13E_RS08115 | -
NAD(P) transhydrogenase (B-specific) | NAD+ + NADPH <-> NADH + NADP+ | cytosol | 1.6.1.1 | (A13E_RS18970 or WP_001120810.1) or A13E_RS08930 or (A13E_RS08935 or WP_000014036.1) | -

Subsystem: NAD metabolism